AGORA2 Escherichia coli KTE205: Starch and sucrose metabolism
Organism: Escherichia coli KTE205
26 reactions and 28 genes.

- Maltose + maltotriose → D-glucose + Maltotetraose in the cytosol. Amylomaltase (maltotriose) (EC 2.4.1.25), encoded by A15K_RS06905.
- H2O + alpha-Methyl-D-glucoside ⇌ D-glucose + methanol in the cytosol. beta-glucosidase (methyl-alpha-D-glucoside) (EC 3.2.1.21), encoded by WP_000871488.1.
- H2O + beta-Methylglucoside ⇌ D-glucose + methanol in the cytosol. beta-glucosidase (EC 3.2.1.21), encoded by WP_000871488.1.
- Maltose + phosphate ⇌ beta D-Glucose 1-phosphate + D-glucose in the cytosol. Maltose phosphorylase (EC 2.4.1.8), encoded by A15K_RS18310 and A15K_RS18310.
- phosphate + Trehalose ⇌ beta D-Glucose 1-phosphate + D-glucose in the cytosol. alpha,alpha-Trehalose:orthophosphate beta-D-glucosyltransferase (EC 2.4.1.64), encoded by A15K_RS18310 and A15K_RS18310.
- 2 Sucrose ⇌ 1F-beta-D-Fructosylsucrose + D-glucose in the cytosol. Sucrose:sucrose 1F-beta-D-fructosyltransferase, encoded by WP_001538521.1 or A15K_RS20690.
- Maltose + Maltotetraose → D-glucose + maltopentaose in the cytosol. Amylomaltase (maltotetraose) (EC 2.4.1.25), encoded by A15K_RS06905.
- Maltose + maltopentaose → D-glucose + Maltohexaose in the cytosol. Amylomaltase (maltopentaose) (EC 2.4.1.25), encoded by A15K_RS06905.
- Maltose + Maltohexaose → D-glucose + maltoheptaose in the cytosol. Amylomaltase (maltohexaose) (EC 2.4.1.25), encoded by A15K_RS06905.
- maltoheptaose + phosphate ⇌ D-Glucose 1-phosphate + Maltohexaose in the cytosol. Maltodextrin phosphorylase (maltoheptaose) (EC 2.4.1.1), encoded by A15K_RS06900 or WP_000081882.1.
- 3-Phospho-D-glyceroyl phosphate + D-Glucose 1-phosphate → 3-Phospho-D-glycerate + Alpha-D-Glucose 1,6-bisphosphate in the cytosol. 3 phospho D glyceroyl phosphate alpha D glucose 1 phosphate 6 phosphotransferase, encoded by A15K_RS03985.
- 2 D-Glucose 1-phosphate + H+ → Alpha-D-Glucose 1,6-bisphosphate + D-glucose in the cytosol. D Glucose 1 phosphate D glucose 1 phosphate 6 phosphotransferase irreversible, encoded by WP_001297976.1.
- maltopentaose + phosphate ⇌ D-Glucose 1-phosphate + Maltotetraose in the cytosol. Maltodextrin phosphorylase (maltopentaose) (EC 2.4.1.1), encoded by WP_000081882.1 or A15K_RS06900.
- Maltohexaose + phosphate ⇌ D-Glucose 1-phosphate + maltopentaose in the cytosol. Maltodextrin phosphorylase (maltohexaose) (EC 2.4.1.1), encoded by A15K_RS06900 or WP_000081882.1.
- cellobiose + H2O → 2 D-glucose in the cytosol. 1,4-beta-D-Glucan glucohydrolase (EC 3.2.1.21), encoded by WP_000871488.1.
- ATP + cellobiose → 6-Phospho-beta-D-glucosyl-(1,4)-D-glucose + ADP + H+ in the cytosol. beta-glucoside kinase, cellobiose kinase, encoded by A15K_RS19945 or WP_001116602.1.
- ADP alpha-D-glucoside(2-) → ADP + Glycogen + H+ in the cytosol. glycogen synthase (ADPGlc) (EC 2.4.1.21), encoded by A15K_RS06805.
- Glycogen + phosphate → D-Glucose 1-phosphate in the cytosol. glycogen phosphorylase, encoded by (WP_000081882.1 or A15K_RS06900) or (A15K_RS06810 or WP_001539973.1).
- H2O + Maltose → 2 D-glucose in the cytosol. Alpha-Glucosidase (EC 3.2.1.20), encoded by (WP_001539768.1 or WP_001540274.1) or A15K_RS23050.
- H2O + Maltose 6-phosphate → D-Glucose 6-phosphate + D-glucose in the cytosol. maltose-6-phosphate hydrolase (EC 3.2.1.122), no gene assigned.
- D-Glucose 6-phosphate + UDPglucose → H+ + alpha,alpha-Trehalose 6-phosphate + UDP in the cytosol. alpha,alpha-trehalose-phosphate synthase (UDP-forming) (EC 2.4.1.15), encoded by A15K_RS15640.
- H2O + alpha,alpha-Trehalose 6-phosphate → D-Glucose 6-phosphate + D-glucose in the cytosol. trehalose-6-phosphate hydrolase (EC 3.2.1.93), encoded by A15K_RS01925.
- H2O + alpha,alpha-Trehalose 6-phosphate → phosphate + Trehalose in the cytosol. trehalose-phosphatase (EC 3.1.3.12), encoded by A15K_RS15635.
- H2O + Trehalose → 2 D-glucose in the cytosol. Alpha, Alpha-Trehalase (EC 3.2.1.28), encoded by (A15K_RS19215 or WP_001538641.1) or A15K_RS06360 or (A15K_RS17325 or WP_001538788.1).
- Acetyl-CoA + Maltose ⇌ Acetyl-maltose + CoA in the cytosol. maltose O-acetyltransferase (EC 2.3.1.79), encoded by WP_000102539.1 or A15K_RS22770.
- H2O + UDPglucose → D-Glucose 1-phosphate + 2 H+ + UMP in the cytosol. UDPglucose Pyrophosphohydrolase (EC 3.6.1.45, 3.6.1.8, 3.6.1.9), encoded by A15K_RS22665.

Genes: A15K_RS06905, WP_000871488.1, A15K_RS19945, WP_001116602.1, A15K_RS03985, WP_001297976.1, WP_000081882.1, A15K_RS06900, A15K_RS06810, WP_001539973.1, A15K_RS06805, WP_001539768.1, WP_001540274.1, A15K_RS23050, WP_000102539.1, A15K_RS22770, A15K_RS18310, WP_001538521.1, A15K_RS20690, A15K_RS01925, A15K_RS15635, A15K_RS15640, A15K_RS19215, WP_001538641.1, A15K_RS06360, A15K_RS17325, WP_001538788.1, A15K_RS22665